Lactobacillus sp. HMSC056D05 (Tjmoutinho/Lactobacillus): Valine, leucine and isoleucine degradation
Organism: Lactobacillus sp. HMSC056D05
4 reactions and 2 genes.
The model file names no subsystems; reactions are grouped by the subsystem or pathway that their identifiers have in BiGG, VMH, KEGG or MetaCyc, so a group may be only a fragment of its pathway.

1. L-Isoleucine:2-oxoglutarate aminotransferase, EC 2.6.1.42
   2-Oxoglutarate + L-Isoleucine ⇌ L-Glutamate + 3MOP  (cytosol)
   Genes: 1739473_._3_._peg_._1371

2. L-Valine:2-oxoglutarate aminotransferase, EC 2.6.1.42, 2.6.1.6
   2-Oxoglutarate + L-Valine ⇌ L-Glutamate + 3-Methyl-2-oxobutanoate  (cytosol)
   Genes: 1739473_._3_._peg_._1371

3. L-Leucine:2-oxoglutarate aminotransferase, EC 2.6.1.42, 2.6.1.6, 2.6.1.67
   2-Oxoglutarate + L-Leucine ⇌ L-Glutamate + 4MOP  (cytosol)
   Genes: 1739473_._3_._peg_._1371

4. acetyl-CoA:propanoyl-CoA 2-C-acetyltransferase, EC 2.3.1.16, 2.3.1.9
   Acetyl-CoA + Propionyl-CoA ⇌ CoA + 2-Methylacetoacetyl-CoA  (cytosol)
   Genes: 1739473_._3_._peg_._414